Cardiolipin Biosynthesis CL(i-12:0/i-12:0/22:0/23:0) (SMP0431146)

Organism: Mus musculus
Category: Metabolite Pathway / Metabolic

Summary
Cardiolipin (CL) is an important component of the inner mitochondrial membrane where it constitutes about 20% of the total lipid composition. It is essential for the optimal function of numerous enzymes that are involved in mitochondrial energy metabolism (Wikipedia). Cardiolipin biosynthesis occurs mainly in the mitochondria, but there also exists an alternative synthesis route for CDP-diacylglycerol that takes place in the endoplasmic reticulum. This second route may supplement this pathway. All membrane-localized enzymes are coloured dark green in the image. First, dihydroxyacetone phosphate (or glycerone phosphate) from glycolysis is used by the cytosolic enzyme glycerol-3-phosphate dehydrogenase [NAD(+)] to synthesize sn-glycerol 3-phosphate. Second, the mitochondrial outer membrane enzyme glycerol-3-phosphate acyltransferase esterifies an acyl-group to the sn-1 position of sn-glycerol 3-phosphate to form 1-acyl-sn-glycerol 3-phosphate (lysophosphatidic acid or LPA). Third, the enzyme 1-acyl-sn-glycerol-3-phosphate acyltransferase converts LPA into phosphatidic acid (PA or 1,2-diacyl-sn-glycerol 3-phosphate) by esterifying an acyl-group to the sn-2 position of the glycerol backbone. PA is then transferred to the inner mitochondrial membrane to continue cardiolipin synthesis. Fourth, magnesium-dependent phosphatidate cytidylyltransferase catalyzes the conversion of PA into CDP-diacylglycerol. Fifth, CDP-diacylglycerol--glycerol-3-phosphate 3-phosphatidyltransferase synthesizes phosphatidylglycerophosphate (PGP). Sixth, phosphatidylglycerophosphatase and protein-tyrosine phosphatase dephosphorylates PGP to form phosphatidylglycerol (PG). Last, cardiolipin synthase catalyzes the synthesis of cardiolipin by transferring a phosphatidyl group from a second CDP-diacylglycerol to PG. It requires a divalent metal cation cofactor.

Reactions among these elements
1. Dihydroxyacetone phosphate + NADH => Glycerol 3-phosphate + NAD; catalysed by Glycerol-3-phosphate dehydrogenase [NAD(+)], cytoplasmic (Gpd1)
2. Isododecanoyl-CoA + Glycerol 3-phosphate => Coenzyme A + LysoPA(i-12:0/0:0); catalysed by Glycerol-3-phosphate acyltransferase
3. LysoPA(i-12:0/0:0) + Isododecanoyl-CoA => PA(i-12:0/i-12:0) + Coenzyme A; catalysed by 1-Acyl-sn-glycerol-3-phosphate acyltransferase epsilon
4. Cytidine triphosphate + PA(i-12:0/i-12:0) => Pyrophosphate + CDP-DG(i-12:0/i-12:0); catalysed by Phosphatidate cytidylyltransferase 2
5. CDP-DG(i-12:0/i-12:0) + Glycerol 3-phosphate => PGP(i-12:0/i-12:0) + Cytidine monophosphate; catalysed by CDP-diacylglycerol--glycerol-3-phosphate 3-phosphatidyltransferase, mitochondrial

Proteins
Glycerol-3-phosphate dehydrogenase [NAD(+)], cytoplasmic (Gpd1, P13707); Glycerol-3-phosphate dehydrogenase [NAD(+)], cytoplasmic (Gpd1, Q5DTS5); 1-Acyl-sn-glycerol-3-phosphate acyltransferase epsilon (Agpat5, Q9D1E8); 1-acyl-sn-glycerol-3-phosphate acyltransferase epsilon (Agpat5, Q8CGN6); Phosphatidate cytidylyltransferase 2 (Cds2, Q99L43); Phosphatidate cytidylyltransferase 2 (Cds2, Q6NSU1); CDP-diacylglycerol--glycerol-3-phosphate 3-phosphatidyltransferase, mitochondrial (Pgs1, Q8BHF7); CDP-diacylglycerol--glycerol-3-phosphate 3-phosphatidyltransferase, mitochondrial (Pgs1, Q8R4R7); Phosphatidylglycerophosphatase and protein-tyrosine phosphatase 1 (Ptpmt1, Q66GT5); Phosphatidylglycerophosphatase and protein-tyrosine phosphatase 1 (Ptpmt1, Q9D622); Glycerol-3-phosphate acyltransferase; Cardiolipin synthase

Genes in the diagram
Gpam, Crls1

Metabolites
CDP-DG(i-12:0/i-12:0); Coenzyme A; Cytidine monophosphate; Cytidine triphosphate; Dihydroxyacetone phosphate; Glycerol 3-phosphate; Hydrogen Ion; Isododecanoyl-CoA; LysoPA(i-12:0/0:0); NAD; NADH; PA(i-12:0/i-12:0); PG(16:0/16:0); PGP(i-12:0/i-12:0); Phosphate; Pyrophosphate; Water

References
PMID 3027100, PMID 3755721, PMID 3015943, PMID 1721057, PMID 16682971, PMID 16141072